One subsystem of EMBL GEMs Bradyrhizobium diazoefficiens USDA 110, a genome-scale metabolic model of Bradyrhizobium diazoefficiens USDA 110: 11 reactions and 17 genes.
The model file names no subsystems; reactions are grouped by the subsystem or pathway that their identifiers have in BiGG, VMH, KEGG or MetaCyc, so a group may be only a fragment of its pathway.

reaction | equation | compartment | EC | gene rule | PMID
Alanine racemase | L-Alanine <=> D-Alanine | cytosol | 5.1.1.1 | NP_770710.1 | -
D-Amino acid dehydrogenase | D-Alanine + FAD + H2O => FADH2 + Ammonium + Pyruvate | cytosol | 1.4.99.1 | NP_768862.1 | -
L-alanine transaminase | 2-Oxoglutarate + L-Alanine <=> L-Glutamate + Pyruvate | cytosol | 2.6.1.2 | NP_769965.1 or NP_771001.1 | -
Aspartate transaminase | 2-Oxoglutarate + L-Aspartate <=> L-Glutamate + Oxaloacetate | cytosol | 2.6.1.1 | NP_767044.1 or NP_768717.1 or NP_768776.1 or NP_770259.1 or NP_770445.1 or NP_770936.1 or NP_774056.1 | -
E L-alanine-alpha-keto acid aminotransferase | L-Alanine + Oxaloacetate <=> L-Aspartate + Pyruvate | cytosol | 2.6.1.12 | NP_767013.1 | -
Asparagine synthase (glutamine-hydrolysing) | L-Aspartate + ATP + L-Glutamine + H2O => AMP + L-Asparagine + L-Glutamate + H+ + Diphosphate | cytosol | 6.3.5.4 | NP_772650.1 or NP_772938.1 | -
L-asparaginase | L-Asparagine + H2O => L-Aspartate + Ammonium | cytosol | 3.5.1.38 | NP_771590.1 | -
Asparagine synthetase | L-Aspartate + ATP + Ammonium => AMP + L-Asparagine + H+ + Diphosphate | cytosol | 6.3.1.1 | NP_771590.1 | -
L-aspartate oxidase | L-Aspartate + H2O + O2 => Hydrogen peroxide + Ammonium + Oxaloacetate | cytosol | 1.4.3.2 | NP_769181.1 | -
L-aspartase | L-Aspartate => Fumarate + Ammonium | cytosol | 4.3.1.1 | NP_767966.1 | -
L-asparaginase | L-Asparagine + H2O => L-Aspartate + Ammonium | periplasm | 3.5.1.38 | NP_771590.1 | -

Genes: NP_770710.1, NP_769965.1, NP_771001.1, NP_771590.1, NP_772650.1, NP_772938.1, NP_769181.1, NP_767966.1, NP_767044.1, NP_768717.1, NP_768776.1, NP_770259.1, NP_770445.1, NP_770936.1, NP_774056.1, NP_767013.1, NP_768862.1

Subsystem: Alanine and Aspartate Metabolism